One subsystem of Gut microbiome atlas model msp_0405, a genome-scale metabolic model of Ruminococcus sp. CAG:403 (metagenomic species pangenome msp_0405): 5 reactions.
The model file names no subsystems; reactions are grouped by the subsystem or pathway that their identifiers have in BiGG, VMH, KEGG or MetaCyc, so a group may be only a fragment of its pathway.

1. gamma-Amino-gamma-cyanobutanoate aminohydrolase, EC 3.5.5.1
   NH3 + L-Glutamate => 2 H2O + H+ + 4-Amino-4-cyanobutanoic acid  (cytosol)

2. amygdalin beta-glucosidase, EC 3.2.1.117
   H2O + (R)-Amygdalin => D-Glucose + (R)-Prunasin  (cytosol)

3. (R)-Prunasin beta-D-glucohydrolase, EC 3.2.1.118
   H2O + (R)-Prunasin => D-Glucose + Mandelonitrile  (cytosol)

4. alpha-Aminopropiononitrile aminohydrolase, EC 3.5.5.1
   NH3 + Alanine => 2 H2O + H+ + alpha-Aminopropiononitrile  (cytosol)

5. nitrilase, EC 3.5.5.1
   NH3 + L-Alanine => 2 H2O + H+ + alpha-Aminopropiononitrile  (cytosol)

Subsystem: Cyanoamino acid metabolism